Biosynthesis of cofactors - Burkholderia cepacia GG4 (part 2 of 2)
KEGG pathway bct01240
Organism: Burkholderia cepacia GG4 (Prokaryotes > Bacteria > Betaproteobacteria > Burkholderia)
Genes are placed on KEGG's reference pathway by orthology. The organism may not use every step.

Cobalamin biosynthesis, anaerobic, uroporphyrinogen III => sirohydrochlorin => cobyrinate a,c-diamide (module M00924, partly present)
4. Cobalt-sirohydrochlorin => Cobalt-factor III. Cobalt-sirohydrochlorin + S-Adenosyl-L-methionine <=> Cobalt-factor III + S-Adenosyl-L-homocysteine (R05808, EC 2.1.1.151). Catalysed by precorrin-2/cobalt-factor-2 C20-methyltransferase: GEM_1744.
5. Cobalt-factor III => Cobalt-precorrin 4. S-Adenosyl-L-methionine + Cobalt-factor III + Reduced acceptor <=> S-Adenosyl-L-homocysteine + Cobalt-precorrin 4 + Acceptor (R11580, EC 2.1.1.272). Catalysed by cobalt-precorrin 5A hydrolase / cobalt-factor III methyltransferase / precorrin-3B C17-methyltransferase: GEM_1745.
6. Cobalt-precorrin 4 => Cobalt-precorrin 5A. Cobalt-precorrin 4 + S-Adenosyl-L-methionine <=> Cobalt-precorrin 5A + S-Adenosyl-L-homocysteine (R05810, EC 2.1.1.271). Catalysed by precorrin-4/cobalt-precorrin-4 C11-methyltransferase: GEM_1738.
7. Cobalt-precorrin 5A => Cobalt-precorrin 5B. Cobalt-precorrin 5A + H2O <=> Cobalt-precorrin 5B + Acetaldehyde (R07772, EC 3.7.1.12). Catalysed by cobalt-precorrin 5A hydrolase: GEM_1761; cobalt-precorrin 5A hydrolase / cobalt-factor III methyltransferase / precorrin-3B C17-methyltransferase: GEM_1745.
8. Cobalt-precorrin 5B => Cobalt-precorrin 6. Cobalt-precorrin 5B + S-Adenosyl-L-methionine <=> Cobalt-precorrin 6 + S-Adenosyl-L-homocysteine (R07773, EC 2.1.1.195). Catalysed by cobalt-precorrin-5B (C1)-methyltransferase: GEM_1740.
9. Cobalt-precorrin 6 => Cobalt-dihydro-precorrin 6. Cobalt-precorrin 6 + NADH + H+ <=> Cobalt-dihydro-precorrin 6 + NAD+ (R05812, EC 1.3.1.106). Catalysed by precorrin-6A/cobalt-precorrin-6A reductase: GEM_1739.
10. Cobalt-dihydro-precorrin 6 => Cobalt-precorrin 7. Cobalt-dihydro-precorrin 6 + S-Adenosyl-L-methionine <=> Cobalt-precorrin 7 + S-Adenosyl-L-homocysteine + CO2 (R07774, EC 2.1.1.196). Catalysed by precorrin-6B C5,15-methyltransferase / cobalt-precorrin-6B C5,C15-methyltransferase: GEM_1741.
11. Cobalt-precorrin 7 => Cobalt-precorrin 8. Cobalt-precorrin 7 + S-Adenosyl-L-methionine <=> Cobalt-precorrin 8 + S-Adenosyl-L-homocysteine (R07775, EC 2.1.1.289). Catalysed by precorrin-6B C5,15-methyltransferase / cobalt-precorrin-6B C5,C15-methyltransferase: GEM_1741.
12. Cobalt-precorrin 8 <=> Cobyrinate (R05814, EC 5.4.99.60). Catalysed by precorrin-8X/cobalt-precorrin-8 methylmutase: GEM_1743.
13. Cobyrinate => Cob(II)yrinate a,c diamide. Cobyrinate + 2 L-Glutamine + 2 ATP + 2 H2O <=> Cob(II)yrinate a,c diamide + 2 L-Glutamate + 2 ADP + 2 Orthophosphate (R05815, EC 6.3.5.11). Catalysed by cobyrinic acid a,c-diamide synthase: GEM_1763.

Cobalamin biosynthesis, aerobic, uroporphyrinogen III => precorrin 2 => cobyrinate a,c-diamide (module M00925, partly present)
1. Uroporphyrinogen III => Precorrin 2. Reaction R03194 (GEM_0958, GEM_1760, GEM_3950, GEM_1007), as in step 1 of module M00924.
2. Precorrin 2 => Precorrin 3A. S-Adenosyl-L-methionine + Precorrin 2 <=> S-Adenosyl-L-homocysteine + Precorrin 3A + H+ (R03948, EC 2.1.1.130). Catalysed by precorrin-2/cobalt-factor-2 C20-methyltransferase: GEM_1744.
3. Precorrin 3A => Precorrin 3B. Precorrin 3A + Oxygen + NADH + H+ <=> Precorrin 3B + NAD+ + H2O (R05217, EC 1.14.13.83). Catalysed by precorrin-3B synthase: GEM_1742.
4. Precorrin 3B => Precorrin 4. S-Adenosyl-L-methionine + Precorrin 3B <=> S-Adenosyl-L-homocysteine + Precorrin 4 (R05180, EC 2.1.1.131). Catalysed by cobalt-precorrin 5A hydrolase / cobalt-factor III methyltransferase / precorrin-3B C17-methyltransferase: GEM_1745.
5. Precorrin 4 => Precorrin 5. S-Adenosyl-L-methionine + Precorrin 4 <=> S-Adenosyl-L-homocysteine + Precorrin 5 (R05181, EC 2.1.1.133). Catalysed by precorrin-4/cobalt-precorrin-4 C11-methyltransferase: GEM_1738.
6. Precorrin 5 => Precorrin 6X. Reaction R05219. No gene is listed for this step.
7. Precorrin 6X => Precorrin 6Y. Precorrin 6Y + NADP+ <=> Precorrin 6X + NADPH + H+ (R05150, EC 1.3.1.54). Catalysed by precorrin-6A/cobalt-precorrin-6A reductase: GEM_1739.
8. Precorrin 6Y => Precorrin 8X. 2 S-Adenosyl-L-methionine + Precorrin 6Y <=> 2 S-Adenosyl-L-homocysteine + Precorrin 8X + CO2 (R05149, EC 2.1.1.132). Catalysed by precorrin-6B C5,15-methyltransferase / cobalt-precorrin-6B C5,C15-methyltransferase: GEM_1741.
9. Precorrin 8X <=> Hydrogenobyrinate (R05177, EC 5.4.99.61). Catalysed by precorrin-8X/cobalt-precorrin-8 methylmutase: GEM_1743.
10. Hydrogenobyrinate => Hydrogenobyrinate a,c diamide. Hydrogenobyrinate + 2 L-Glutamine + 2 ATP + 2 H2O <=> Hydrogenobyrinate a,c diamide + 2 Orthophosphate + 2 L-Glutamate + 2 ADP (R05224, EC 6.3.5.9). Catalysed by cobyrinic acid a,c-diamide synthase: GEM_1763.
11. Hydrogenobyrinate a,c diamide => Cob(II)yrinate a,c diamide. Hydrogenobyrinate a,c diamide + Cobalt ion + ATP + H2O <=> Cob(II)yrinate a,c diamide + Orthophosphate + ADP + H+ (R05227, EC 6.6.1.2). Catalysed by cobaltochelatase CobN: GEM_1757.

Pimeloyl-ACP biosynthesis, BioC-BioH pathway, malonyl-ACP => pimeloyl-ACP (module M00572, partly present)
1. Malonyl-[acyl-carrier protein] => Malonyl-[acp] methyl ester. S-Adenosyl-L-methionine + Malonyl-[acyl-carrier protein] <=> S-Adenosyl-L-homocysteine + Malonyl-[acp] methyl ester (R09543, EC 2.1.1.197). Catalysed by malonyl-CoA O-methyltransferase: GEM_0590.
2. Malonyl-[acp] methyl ester => 3-Ketoglutaryl-[acp] methyl ester. Malonyl-[acp] methyl ester + Malonyl-[acyl-carrier protein] <=> 3-Ketoglutaryl-[acp] methyl ester + CO2 + Acyl-carrier protein (R10115, EC 2.3.1.179, 2.3.1.41). Catalysed by 3-oxoacyl-[acyl-carrier-protein] synthase I: GEM_0675; 3-oxoacyl-[acyl-carrier-protein] synthase II: GEM_2394.
3. 3-Ketoglutaryl-[acp] methyl ester => 3-Hydroxyglutaryl-[acp] methyl ester. 3-Ketoglutaryl-[acp] methyl ester + NADPH + H+ <=> 3-Hydroxyglutaryl-[acp] methyl ester + NADP+ (R10116, EC 1.1.1.100). Catalysed by 3-oxoacyl-[acyl-carrier protein] reductase: GEM_0683, GEM_1011, GEM_1118, GEM_2012, GEM_2396, GEM_3660, GEM_4091, GEM_4103, GEM_4971, GEM_5772.
4. 3-Hydroxyglutaryl-[acp] methyl ester => Enoylglutaryl-[acp] methyl ester. 3-Hydroxyglutaryl-[acp] methyl ester <=> Enoylglutaryl-[acp] methyl ester + H2O (R10117, EC 4.2.1.59). Catalysed by 3-hydroxyacyl-[acyl-carrier-protein] dehydratase: GEM_1432.
5. Enoylglutaryl-[acp] methyl ester => Glutaryl-[acp] methyl ester. Reaction R10118. No gene is listed for this step.
6. Glutaryl-[acp] methyl ester => 3-Ketopimeloyl-[acp] methyl ester. Glutaryl-[acp] methyl ester + Malonyl-[acyl-carrier protein] <=> 3-Ketopimeloyl-[acp] methyl ester + CO2 + Acyl-carrier protein (R10119, EC 2.3.1.179, 2.3.1.41). Catalysed by 3-oxoacyl-[acyl-carrier-protein] synthase I: GEM_0675; 3-oxoacyl-[acyl-carrier-protein] synthase II: GEM_2394.
7. 3-Ketopimeloyl-[acp] methyl ester => 3-Hydroxypimeloyl-[acp] methyl ester. 3-Ketopimeloyl-[acp] methyl ester + NADPH + H+ <=> 3-Hydroxypimeloyl-[acp] methyl ester + NADP+ (R10120, EC 1.1.1.100). Catalysed by 3-oxoacyl-[acyl-carrier protein] reductase: GEM_0683, GEM_1011, GEM_1118, GEM_2012, GEM_2396, GEM_3660, GEM_4091, GEM_4103, GEM_4971, GEM_5772.
8. 3-Hydroxypimeloyl-[acp] methyl ester => Enoylpimeloyl-[acp] methyl ester. 3-Hydroxypimeloyl-[acp] methyl ester <=> Enoylpimeloyl-[acp] methyl ester + H2O (R10121, EC 4.2.1.59). Catalysed by 3-hydroxyacyl-[acyl-carrier-protein] dehydratase: GEM_1432.
9. Enoylpimeloyl-[acp] methyl ester => Pimeloyl-[acyl-carrier protein] methyl ester. Reaction R10122. No gene is listed for this step.
10. Pimeloyl-[acyl-carrier protein] methyl ester => Pimeloyl-[acyl-carrier protein]. Reaction R09725. No gene is listed for this step.

NAD biosynthesis, tryptophan => quinolinate => NAD (module M00912, partly present)
1. L-Tryptophan => L-Formylkynurenine. L-Tryptophan + Oxygen <=> L-Formylkynurenine (R00678, EC 1.13.11.11). Catalysed by tryptophan 2,3-dioxygenase: GEM_0851.
2. L-Formylkynurenine => L-Kynurenine. L-Formylkynurenine + H2O <=> Formate + L-Kynurenine (R01959, EC 3.5.1.9). Catalysed by arylformamidase: GEM_1713; arylformamidase: GEM_0853.
3. L-Kynurenine => 3-Hydroxy-L-kynurenine. Reaction R01960. No gene is listed for this step.
4. 3-Hydroxy-L-kynurenine => 3-Hydroxyanthranilate. 3-Hydroxy-L-kynurenine + H2O <=> 3-Hydroxyanthranilate + L-Alanine (R02668, EC 3.7.1.3). Catalysed by kynureninase: GEM_0852.
5. 3-Hydroxyanthranilate => 2-Amino-3-carboxymuconate semialdehyde. Reaction R02665. No gene is listed for this step.
6. 2-Amino-3-carboxymuconate semialdehyde => Quinolinate. Quinolinate + H2O <=> 2-Amino-3-carboxymuconate semialdehyde (R04293). Non-enzymatic.
7. Quinolinate => Nicotinate D-ribonucleotide. Reaction R03348 (GEM_0925), as in step 3 of module M00115.
8. Nicotinate D-ribonucleotide => Deamino-NAD+. Reaction R03005 (GEM_1113), as in step 4 of module M00115.
9. Deamino-NAD+ => NAD+. Reaction R00189 (GEM_3202), as in step 5 of module M00115. Alternatively: Reaction R00257 (GEM_1016), as in step 5 of module M00115.

De novo pyrimidine biosynthesis, glutamine (+ PRPP) => UMP (module M00051, partly present)
1. L-Glutamine => Carbamoyl phosphate. 2 ATP + L-Glutamine + HCO3- + H2O <=> 2 ADP + Orthophosphate + L-Glutamate + Carbamoyl phosphate (R00575, EC 6.3.5.5). Catalysed by carbamoyl-phosphate synthase large subunit: GEM_2162; carbamoyl-phosphate synthase small subunit: GEM_2164.
2. Carbamoyl phosphate => N-Carbamoyl-L-aspartate. Carbamoyl phosphate + L-Aspartate <=> Orthophosphate + N-Carbamoyl-L-aspartate (R01397, EC 2.1.3.2). Catalysed by aspartate carbamoyltransferase catalytic subunit: GEM_2659, GEM_3654.
3. N-Carbamoyl-L-aspartate => (S)-Dihydroorotate. (S)-Dihydroorotate + H2O <=> N-Carbamoyl-L-aspartate (R01993, EC 3.5.2.3). Catalysed by dihydroorotase: GEM_2658, GEM_2847.
4. (S)-Dihydroorotate => Orotate. (S)-Dihydroorotate + Quinone <=> Orotate + Hydroquinone (R01868, EC 1.3.5.2). Catalysed by dihydroorotate dehydrogenase: GEM_1876.
5. Orotate + 5-Phospho-alpha-D-ribose 1-diphosphate => Orotidine 5'-phosphate. Orotidine 5'-phosphate + Diphosphate <=> Orotate + 5-Phospho-alpha-D-ribose 1-diphosphate (R01870, EC 2.4.2.10). Catalysed by orotate phosphoribosyltransferase: GEM_0228.
6. Orotidine 5'-phosphate => UMP. Orotidine 5'-phosphate <=> UMP + CO2 (R00965, EC 4.1.1.23). Catalysed by orotidine-5'-phosphate decarboxylase: GEM_2896.

Thiamine biosynthesis, prokaryotes, AIR (+ DXP/glycine) => TMP/TPP (module M00895, partly present)
1. Sulfur-carrier protein => Adenylyl-[sulfur-carrier protein]. Reaction R07459. No gene is listed for this step.
2. Adenylyl-[sulfur-carrier protein] => Thiocarboxy-[sulfur-carrier protein]. Reaction R07461. No gene is listed for this step.
3. New starting compound: Glycine => Iminoglycine. Glycine + Oxygen <=> Iminoglycine + Hydrogen peroxide (R07463, EC 1.4.3.19). Catalysed by glycine oxidase: GEM_3112.
4. 1-Deoxy-D-xylulose 5-phosphate + Iminoglycine + Thiocarboxy-[sulfur-carrier protein] => 2-[(2R,5Z)-2-Carboxy-4-methylthiazol-5(2H)-ylidene]ethyl phosphate. 1-Deoxy-D-xylulose 5-phosphate + Iminoglycine + Thiocarboxy-[sulfur-carrier protein] <=> 2-[(2R,5Z)-2-Carboxy-4-methylthiazol-5(2H)-ylidene]ethyl phosphate + Sulfur-carrier protein + 2 H2O (R10247, EC 2.8.1.10). Catalysed by thiazole synthase: GEM_3110.
5. 2-[(2R,5Z)-2-Carboxy-4-methylthiazol-5(2H)-ylidene]ethyl phosphate => 2-(2-Carboxy-4-methylthiazol-5-yl)ethyl phosphate. Reaction R09977. No gene is listed for this step.
6. New starting compound: Aminoimidazole ribotide => 4-Amino-2-methyl-5-(phosphooxymethyl)pyrimidine. Aminoimidazole ribotide + S-Adenosyl-L-methionine <=> 4-Amino-2-methyl-5-(phosphooxymethyl)pyrimidine + 5'-Deoxyadenosine + L-Methionine + Formate + CO (R03472, EC 4.1.99.17). Catalysed by phosphomethylpyrimidine synthase: GEM_2268.
7. 4-Amino-2-methyl-5-(phosphooxymethyl)pyrimidine => 4-Amino-5-hydroxymethyl-2-methylpyrimidine diphosphate. ATP + 4-Amino-2-methyl-5-(phosphooxymethyl)pyrimidine <=> ADP + 4-Amino-5-hydroxymethyl-2-methylpyrimidine diphosphate (R04509, EC 2.7.4.7). Catalysed by hydroxymethylpyrimidine/phosphomethylpyrimidine kinase: GEM_1400, GEM_2665.
8. 4-Amino-5-hydroxymethyl-2-methylpyrimidine diphosphate + 2-(2-Carboxy-4-methylthiazol-5-yl)ethyl phosphate => Thiamin monophosphate. 4-Amino-5-hydroxymethyl-2-methylpyrimidine diphosphate + 2-(2-Carboxy-4-methylthiazol-5-yl)ethyl phosphate <=> Thiamin monophosphate + Diphosphate + CO2 (R10712, EC 2.5.1.3). Catalysed by thiamine-phosphate pyrophosphorylase: GEM_3109.
9. Thiamin monophosphate => Thiamin diphosphate. ATP + Thiamin monophosphate <=> ADP + Thiamin diphosphate (R00617, EC 2.7.4.16). Catalysed by thiamine-monophosphate kinase: GEM_2892.

Pyridoxal phosphate biosynthesis, erythrose-4P => pyridoxal-P (module M00124, partly present)
1. D-Erythrose 4-phosphate <=> 4-Phospho-D-erythronate. Reaction R01825. No gene is listed for this step.
2. 4-Phospho-D-erythronate <=> 2-Oxo-3-hydroxy-4-phosphobutanoate. Reaction R04210. No gene is listed for this step.
3. 2-Oxo-3-hydroxy-4-phosphobutanoate <=> O-Phospho-4-hydroxy-L-threonine. O-Phospho-4-hydroxy-L-threonine + 2-Oxoglutarate <=> 2-Oxo-3-hydroxy-4-phosphobutanoate + L-Glutamate (R05085, EC 2.6.1.52). Catalysed by phosphoserine aminotransferase: GEM_2478.
4. O-Phospho-4-hydroxy-L-threonine => 2-Amino-3-oxo-4-phosphonooxybutyrate. O-Phospho-4-hydroxy-L-threonine + NAD+ <=> 2-Amino-3-oxo-4-phosphonooxybutyrate + NADH + H+ (R05681, EC 1.1.1.262). Catalysed by 4-hydroxythreonine-4-phosphate dehydrogenase: GEM_0737, GEM_5479.
5. 2-Amino-3-oxo-4-phosphonooxybutyrate => 3-Amino-2-oxopropyl phosphate. 2-Amino-3-oxo-4-phosphonooxybutyrate <=> 3-Amino-2-oxopropyl phosphate + CO2 (R07406, EC 1.1.1.262). Catalysed by 4-hydroxythreonine-4-phosphate dehydrogenase: GEM_0737, GEM_5479.
6. 3-Amino-2-oxopropyl phosphate => Pyridoxine phosphate. 3-Amino-2-oxopropyl phosphate + 1-Deoxy-D-xylulose 5-phosphate <=> Pyridoxine phosphate + Orthophosphate + 2 H2O (R05838, EC 2.6.99.2). Catalysed by pyridoxine 5-phosphate synthase: GEM_2382.
7. Pyridoxine phosphate => Pyridoxal phosphate. Pyridoxine phosphate + Oxygen <=> Hydrogen peroxide + Pyridoxal phosphate (R00278, EC 1.4.3.5). Catalysed by pyridoxamine 5'-phosphate oxidase: GEM_0861, GEM_5207.

C1-unit interconversion, prokaryotes (module M00140, partly present)
1. Tetrahydrofolate => 5,10-Methylenetetrahydrofolate. 5,10-Methylenetetrahydrofolate + Glycine + H2O <=> Tetrahydrofolate + L-Serine (R00945, EC 2.1.2.1). Catalysed by glycine hydroxymethyltransferase: GEM_2727, GEM_3359, GEM_5265.
2. 5,10-Methylenetetrahydrofolate <=> 5,10-Methenyltetrahydrofolate. 5,10-Methylenetetrahydrofolate + NADP+ <=> 5,10-Methenyltetrahydrofolate + NADPH (R01220, EC 1.5.1.5). Catalysed by methylenetetrahydrofolate dehydrogenase (NADP+) / methenyltetrahydrofolate cyclohydrolase: GEM_1288.
3. 5,10-Methenyltetrahydrofolate <=> 10-Formyltetrahydrofolate. 5,10-Methenyltetrahydrofolate + H2O <=> 10-Formyltetrahydrofolate + H+ (R01655, EC 3.5.4.9). Catalysed by methylenetetrahydrofolate dehydrogenase (NADP+) / methenyltetrahydrofolate cyclohydrolase: GEM_1288.
4. 10-Formyltetrahydrofolate => Tetrahydrofolate. Reaction R00943. No gene is listed for this step.

Further reactions
- Demethylmenaquinol => Menaquinol. Demethylmenaquinol + S-Adenosyl-L-methionine <=> Menaquinol + S-Adenosyl-L-homocysteine (R09736, EC 2.1.1.163). Catalysed by demethylmenaquinone methyltransferase / 2-methoxy-6-polyprenyl-1,4-benzoquinol methylase: GEM_0709.
- Coproporphyrin III => Fe-coproporphyrin III. Fe-coproporphyrin III + 2 H+ <=> Coproporphyrin III + Fe2+ (R11329, EC 4.99.1.9). Catalysed by protoporphyrin/coproporphyrin ferrochelatase: GEM_2778.
- D-Glucose 1-phosphate => UDP-glucose. UTP + D-Glucose 1-phosphate <=> Diphosphate + UDP-glucose (R00289, EC 2.7.7.9). Catalysed by UTP--glucose-1-phosphate uridylyltransferase: GEM_1990, GEM_4786.
- UDP-glucose => UDP-glucuronate. UDP-glucose + H2O + 2 NAD+ <=> UDP-glucuronate + 2 NADH + 2 H+ (R00286, EC 1.1.1.22). Catalysed by UDPglucose 6-dehydrogenase: GEM_1027, GEM_2469, GEM_4928.
- Thiamin monophosphate => Thiamine. Thiamin monophosphate + H2O <=> Thiamine + Orthophosphate (R02135, EC 3.1.3.1). Catalysed by alkaline phosphatase: GEM_5330, GEM_5331.
- 3-Aminopropanal => beta-Alanine. 3-Aminopropanal + NAD+ + H2O <=> beta-Alanine + NADH + H+ (R00904, EC 1.2.1.3). Catalysed by aldehyde dehydrogenase (NAD+): GEM_1012, GEM_1658, GEM_3210, GEM_4717, GEM_5254.
- 8-Amino-7-(carboxyamino)nonanoate => Dethiobiotin. 8-Amino-7-(carboxyamino)nonanoate + ATP <=> Dethiobiotin + ADP + Orthophosphate (R12934, EC 6.3.3.3). Catalysed by dethiobiotin synthetase: GEM_0504.
- L-Glutamate => gamma-L-Glutamyl-L-cysteine. ATP + L-Glutamate + L-Cysteine <=> ADP + Orthophosphate + gamma-L-Glutamyl-L-cysteine (R00894, EC 6.3.2.2). Catalysed by glutamate---cysteine ligase: GEM_0279, GEM_0575.
- Chorismate => 4-Amino-4-deoxychorismate. Chorismate + L-Glutamine <=> 4-Amino-4-deoxychorismate + L-Glutamate (R01716, EC 2.6.1.85). Catalysed by para-aminobenzoate synthetase / 4-amino-4-deoxychorismate lyase: GEM_2771.
- 4-Amino-4-deoxychorismate => 4-Aminobenzoate. 4-Amino-4-deoxychorismate <=> 4-Aminobenzoate + Pyruvate (R05553, EC 4.1.3.38). Catalysed by para-aminobenzoate synthetase / 4-amino-4-deoxychorismate lyase: GEM_2771.
- Phylloquinone => Phylloquinol. Phylloquinone + NADH + H+ <=> Phylloquinol + NAD+ (R03816, EC 1.6.5.2). Catalysed by NAD(P)H dehydrogenase (quinone): GEM_4558, GEM_4996; NAD(P)H dehydrogenase (quinone): GEM_0226; NAD(P)H dehydrogenase (quinone): GEM_5420.
- Heme => Heme O. Heme + H2O + trans,trans-Farnesyl diphosphate <=> Heme O + Diphosphate (R07411, EC 2.5.1.141). Catalysed by heme o synthase: GEM_0602.
- Heme O => Heme A. Heme O + H2O + 2 Acceptor <=> Heme A + 2 Reduced acceptor (R07412, EC 1.17.99.9). Catalysed by heme a synthase: GEM_0601.
- GTP => 7,8-Dihydroneopterin 3'-triphosphate. GTP + H2O <=> 7,8-Dihydroneopterin 3'-triphosphate + Formate (R00424, EC 3.5.4.16). Catalysed by GTP cyclohydrolase IA: GEM_5531; GTP cyclohydrolase IB: GEM_4870.
- 7,8-Dihydroneopterin 3'-triphosphate => 6-Pyruvoyltetrahydropterin. 7,8-Dihydroneopterin 3'-triphosphate <=> 6-Pyruvoyltetrahydropterin + Triphosphate (R04286, EC 4.2.3.12). Catalysed by 6-pyruvoyltetrahydropterin/6-carboxytetrahydropterin synthase: GEM_0318.
- 4-Methyl-5-(2-phosphooxyethyl)thiazole + 4-Amino-5-hydroxymethyl-2-methylpyrimidine diphosphate => Thiamin monophosphate. 4-Amino-5-hydroxymethyl-2-methylpyrimidine diphosphate + 4-Methyl-5-(2-phosphooxyethyl)thiazole <=> Diphosphate + Thiamin monophosphate (R03223, EC 2.5.1.3). Catalysed by thiamine-phosphate pyrophosphorylase: GEM_3109.
- Menaquinone => Menaquinol. Menaquinone + H+ + NADH <=> Menaquinol + NAD+ (R02964, EC 1.6.5.2). Catalysed by NAD(P)H dehydrogenase (quinone): GEM_4558, GEM_4996; NAD(P)H dehydrogenase (quinone): GEM_0226; NAD(P)H dehydrogenase (quinone): GEM_5420.
- NAD+ => NADP+. ATP + NAD+ <=> ADP + NADP+ (R00104, EC 2.7.1.23). Catalysed by NAD+ kinase: GEM_2780.
- Dihydrofolate <=> Folate. Dihydrofolate + NAD+ <=> Folate + NADH + H+ (R02235, EC 1.5.1.3). Catalysed by dihydrofolate reductase: GEM_2438.
- Folate => Tetrahydrofolate. Tetrahydrofolate + 2 NAD+ <=> Folate + 2 NADH + 2 H+ (R00937, EC 1.5.1.3). Catalysed by dihydrofolate reductase: GEM_2438.
- Tetrahydrofolate <=> THF-L-glutamate. ATP + Tetrahydrofolate + L-Glutamate <=> ADP + Orthophosphate + THF-L-glutamate (R00942, EC 6.3.2.17). Catalysed by dihydrofolate synthase / folylpolyglutamate synthase: GEM_4799.
- Folate => Tetrahydrofolate. Tetrahydrofolate + 2 NADP+ <=> Folate + 2 NADPH + 2 H+ (R00940, EC 1.5.1.3). Catalysed by dihydrofolate reductase: GEM_2438.
- Dihydrofolate <=> Folate. Dihydrofolate + NADP+ <=> Folate + NADPH + H+ (R02236, EC 1.5.1.3). Catalysed by dihydrofolate reductase: GEM_2438.
- 4-Amino-5-hydroxymethyl-2-methylpyrimidine => 4-Amino-2-methyl-5-(phosphooxymethyl)pyrimidine. ATP + 4-Amino-5-hydroxymethyl-2-methylpyrimidine <=> ADP + 4-Amino-2-methyl-5-(phosphooxymethyl)pyrimidine (R03471, EC 2.7.1.49). Catalysed by hydroxymethylpyrimidine/phosphomethylpyrimidine kinase: GEM_1400, GEM_2665.
- Enzyme N6-(dihydrolipoyl)lysine <=> Enzyme N6-(lipoyl)lysine. Enzyme N6-(dihydrolipoyl)lysine + NAD+ <=> Enzyme N6-(lipoyl)lysine + NADH + H+ (R07618, EC 1.8.1.4). Catalysed by dihydrolipoyl dehydrogenase: GEM_1293, GEM_1923, GEM_2214.
- Pyridoxal <=> Pyridoxal phosphate. ATP + Pyridoxal <=> ADP + Pyridoxal phosphate (R00174, EC 2.7.1.35). Catalysed by pyridoxine kinase: GEM_2346.
- L-Methionine => S-Adenosyl-L-methionine. Orthophosphate + Diphosphate + S-Adenosyl-L-methionine <=> ATP + L-Methionine + H2O (R00177, EC 2.5.1.6). Catalysed by S-adenosylmethionine synthetase: GEM_0360.
- Nicotinamide => Nicotinate. Nicotinamide + H2O <=> Nicotinate + Ammonia (R01268, EC 3.5.1.19). Catalysed by nicotinamidase/pyrazinamidase: GEM_1522.
- Nicotinate => Nicotinate D-ribonucleotide. Nicotinate D-ribonucleotide + Diphosphate + ADP + Orthophosphate <=> Nicotinate + 5-Phospho-alpha-D-ribose 1-diphosphate + ATP + H2O + H+ (R01724, EC 6.3.4.21). Catalysed by nicotinate phosphoribosyltransferase: GEM_2418.
- Cob(I)alamin => Cobamide coenzyme. ATP + Cob(I)alamin <=> Triphosphate + Cobamide coenzyme (R01492, EC 2.5.1.17). Catalysed by cob(I)alamin adenosyltransferase: GEM_2790; cob(I)alamin adenosyltransferase: GEM_1762.
- Pyridoxine <=> Pyridoxine phosphate. ATP + Pyridoxine <=> ADP + Pyridoxine phosphate (R01909, EC 2.7.1.35). Catalysed by pyridoxine kinase: GEM_2346.
- 3-(4-Hydroxyphenyl)pyruvate => Homogentisate. 3-(4-Hydroxyphenyl)pyruvate + Oxygen <=> Homogentisate + CO2 (R02521, EC 1.13.11.27). Catalysed by 4-hydroxyphenylpyruvate dioxygenase: GEM_0232, GEM_4236.
- L-Cysteine => [Enzyme]-S-sulfanylcysteine. [Enzyme]-cysteine + L-Cysteine <=> [Enzyme]-S-sulfanylcysteine + L-Alanine (R07460, EC 2.8.1.7). Catalysed by cysteine desulfurase: GEM_1302, GEM_5260.
- Reduced FMN => Dimethylbenzimidazole. Reduced FMN + Oxygen <=> Dimethylbenzimidazole + D-Erythrose 4-phosphate + H2O (R09083, EC 1.13.11.79). Catalysed by 5,6-dimethylbenzimidazole synthase: GEM_2704.
- 7,8-Dihydrobiopterin => Tetrahydrobiopterin. Tetrahydrobiopterin + NADP+ <=> 7,8-Dihydrobiopterin + NADPH + H+ (R11765, EC 1.5.1.3). Catalysed by dihydrofolate reductase: GEM_2438.
- THF-polyglutamate <=> THF-polyglutamate. ATP + THF-polyglutamate(n) + L-Glutamate <=> ADP + Orthophosphate + THF-polyglutamate(n+1) (R04241, EC 6.3.2.17). Catalysed by dihydrofolate synthase / folylpolyglutamate synthase: GEM_4799.

Modules complete in this genome
- Riboflavin biosynthesis, plants and bacteria, GTP => riboflavin/FMN/FAD (M00125)
- Tetrahydrofolate biosynthesis, GTP => THF (M00126)
- Adenine ribonucleotide biosynthesis, IMP => ADP,ATP (M00049)
- Pyrimidine ribonucleotide biosynthesis, UMP => UDP/UTP,CDP/CTP (M00052)
- NAD biosynthesis, aspartate => quinolinate => NAD (M00115)
- Ubiquinone biosynthesis, prokaryotes, chorismate (+ polyprenyl-PP) => ubiquinol (M00117)
- Pantothenate biosynthesis, valine/L-aspartate => pantothenate (M00119)
- Coenzyme A biosynthesis, pantothenate => CoA (M00120)
- Heme biosynthesis, plants and bacteria, glutamate => heme (M00121)
- Cobalamin biosynthesis, cobyrinate a,c-diamide => cobalamin (M00122)
- Biotin biosynthesis, pimeloyl-ACP/CoA => biotin (M00123)
- Lipoic acid biosynthesis, plants and bacteria, octanoyl-ACP => dihydrolipoyl-E2/H (M00881)
- Molybdenum cofactor biosynthesis, GTP => molybdenum cofactor (M00880)
